Glycolysis / Gluconeogenesis in Porphyromonas gingivalis
Subsystem of 837.83 (emmamglass/reconstructor), a genome-scale metabolic model of Porphyromonas gingivalis. It holds 18 reactions and 23 genes.
The model file names no subsystems; reactions are grouped by the subsystem or pathway that their identifiers have in BiGG, VMH, KEGG or MetaCyc, so a group may be only a fragment of its pathway.
Identifiers like pgt:PGTDC60_0564 are KEGG genes, often of other species, which seem to stand in for this genome's matching genes.

1. ATP:alpha-D-glucose 6-phosphotransferase, EC 2.7.1.1, 2.7.1.2
   ALPHA-D-GLUCOSE + ATP ⇌ 6-O-phosphonato-alpha-D-glucopyranose + ADP + H+  (cytosol)
   Genes: pgt:PGTDC60_0564 or myl:C3E77_01360

2. RXN-6182, EC 5.3.1.9
   6-O-phosphonato-alpha-D-glucopyranose ⇌ 6-O-phosphonato-beta-D-fructofuranose  (cytosol)
   Genes: pgi:PG_1368

3. D-fructose 1,6-diphosphatase, EC 3.1.3.11
   H2O + 1,6-di-O-phosphonato-beta-D-fructofuranose ⇌ Phosphate + 6-O-phosphonato-beta-D-fructofuranose  (cytosol)
   Genes: pgn:PGN_0816

4. pyruvate synthase, EC 1.2.7.-, 1.2.7.1
   2 Oxidizedferredoxin + CoA + Pyruvate ⇌ 2 Reducedferredoxin + CO2 + Acetyl-CoA + H+  (cytosol)
   Genes: pgi:PG_0548 or pgt:PGTDC60_1550 or pgt:PGTDC60_0081 or pbf:CFX0092_A0464 or pgn:PGN_1753 or pgi:PG_0429

5. Acetate--Coa Ligase (Adp-Forming), EC 6.2.1.13
   ATP + CoA + Acetate ⇌ ADP + Phosphate + Acetyl-CoA  (cytosol)
   Genes: tsi:TSIB_0147

6. Phosphoglucomutase, EC 5.4.2.2, 5.4.2.5
   Glucose-1-phosphate ⇌ D-glucose-6-phosphate  (cytosol)
   Genes: pgt:PGTDC60_0283 or salx:SALLE_v1c03860

7. Glucose-6-Phosphate Isomerase, EC 5.1.3.15, 5.3.1.9
   D-glucose-6-phosphate ⇌ beta-D-Glucose 6-phosphate  (cytosol)
   Genes: pgi:PG_1368

8. Glucokinase, EC 2.7.1.1, 2.7.1.2
   beta-D-Glucose + ATP ⇌ beta-D-Glucose 6-phosphate + ADP + H+  (cytosol)
   Genes: pgt:PGTDC60_0564 or myl:C3E77_01360

9. Glucose-6-Phosphate Isomerase, EC 5.3.1.9
   beta-D-Glucose 6-phosphate ⇌ D-fructose-6-phosphate  (cytosol)
   Genes: pgi:PG_1368

10. Enzyme N6-(Dihydrolipoyl)Lysine:Nad+ Oxidoreductase; Dihydrolipoyl Dehydrogenase, EC 1.8.1.4
   Dihydrolipoamide-E + NAD ⇌ Enzyme N6-(lipoyl)lysine + NADH + H+  (cytosol)
   Genes: pgi:PG_0802

11. Aldose 1-epimerase, EC 5.1.3.3
   D-Glucose ⇌ beta-D-Glucose  (cytosol)
   Genes: pgi:PG_1632

12. ATP:oxaloacetate carboxy-lyase (transphosphorylating), EC 4.1.1.49
   ATP + Oxaloacetate ⇌ ADP + CO2 + Phosphoenolpyruvate  (cytosol)
   Genes: pgi:PG_1676

13. 14-3-2-protein, EC 4.2.1.11
   2-Phospho-D-glycerate ⇌ H2O + Phosphoenolpyruvate  (cytosol)
   Genes: pgi:PG_1824

14. 2-Phospho-D-glycerate 2,3-phosphomutase, EC 5.4.2.1, 5.4.2.11, 5.4.2.12
   3-Phosphoglycerate ⇌ 2-Phospho-D-glycerate  (cytosol)
   Genes: pgi:PG_0130

15. 3-PGK, EC 2.7.2.3
   ATP + 3-Phosphoglycerate ⇌ ADP + 1,3-Bisphospho-D-glycerate  (cytosol)
   Genes: pgi:PG_1677

16. 3-phosphoglyceraldehyde dehydrogenase, EC 1.2.1.12, 1.2.1.59
   NAD + Phosphate + Glyceraldehyde3-phosphate ⇌ 1,3-Bisphospho-D-glycerate + NADH + H+  (cytosol)
   Genes: pgi:PG_2124

17. 1,6-Diphosphofructose aldolase, EC 4.1.2.13
   1,6-di-O-phosphonato-beta-D-fructofuranose ⇌ Glycerone-phosphate + Glyceraldehyde3-phosphate  (cytosol)
   Genes: pgi:PG_1755

18. Triosephosphate Isomerase, EC 5.3.1.1
   Glyceraldehyde3-phosphate ⇌ Glycerone-phosphate  (cytosol)
   Genes: pgi:PG_0623 or peo:AS203_08950